Pyrimidine synthesis in Streptococcus pneumoniae SP195
Subsystem of AGORA2 Streptococcus pneumoniae SP195, a genome-scale metabolic model of Streptococcus pneumoniae SP195, version 2.01. It holds 22 reactions and 15 genes.

1. Carbamoyl-Phosphate Synthase (Glutamine-Hydrolysing) (CBPS), EC 6.3.5.5
   2 ATP + L-glutamine + H2O + Bicarbonate => 2 ADP + Carbamoyl phosphate + L-glutamate + 2 H+ + phosphate  (cytosol)
   Genes: 453363.4.1051_1.peg or 453363.4.1052_4.peg
   Rhea 18636; KEGG R00575; MetaNetX MNXR96485

2. aspartate carbamoyltransferase (ASPCT), EC 2.1.3.2
   L-aspartate + Carbamoyl phosphate => N-Carbamoyl-L-aspartate + H+ + phosphate  (cytosol)
   Genes: 453363.4.1053_5.peg
   Rhea 20016; KEGG R01397; MetaNetX MNXR96080

3. Dihydroorotase (DHORTS), EC 3.5.2.3
   (S)-dihydroorotate + H2O <=> N-Carbamoyl-L-aspartate + H+  (cytosol)
   Genes: 453363.4.949_6.peg
   Rhea 24299; KEGG R01993; MetaNetX MNXR97428

4. CTP Synthase (Glutamine) (CTPS2), EC 6.3.4.2
   ATP + L-glutamine + H2O + UTP => ADP + CTP + L-glutamate + 2 H+ + phosphate  (cytosol)
   Genes: 453363.4.126_19.peg
   Rhea 26429; KEGG R00573; MetaNetX MNXR96945

5. Fumarate dependent DHORD (DHORDfum), EC 1.3.98.1
   (S)-dihydroorotate + Fumarate => Orotate + Succinate  (cytosol)
   Genes: 453363.4.386_9.peg

6. Orotidine-5-phosphate pyrophosphate phosphoribosyltransferase (OROTPT), EC 2.4.2.10
   Orotate + 5-Phospho-alpha-D-ribose 1-diphosphate => Orotidine 5-phosphate + Diphosphate  (cytosol)
   Genes: 453363.4.322_13.peg
   MetaNetX MNXR69599

7. Orotidine-5-Phosphate Decarboxylase (OMPDC), EC 4.1.1.23
   H+ + Orotidine 5-phosphate => CO2 + UMP  (cytosol)
   Genes: 453363.4.321_14.peg
   Rhea 11599; KEGG R00965; MetaNetX MNXR102190

8. Uridine Kinase (ATP:Uridine) (URIK1), EC 2.7.1.213, 2.7.1.48
   ATP + Uridine => ADP + H+ + UMP  (cytosol)
   Genes: SP195_RS08685
   KEGG R00964; MetaNetX MNXR105162

9. cytidine kinase (dCTP:Cytidine) (URIK10), EC 2.7.1.48
   Cytidine + dCTP => CMP + dCDP + H+  (cytosol)
   Genes: SP195_RS08685
   MetaNetX MNXR73903

10. cytidine kinase (dUTP:Cytidine) (URIK11), EC 2.7.1.48
   Cytidine + dUTP => CMP + dUDP + H+  (cytosol)
   Genes: SP195_RS08685
   MetaNetX MNXR73904

11. cytidine kinase (dATP:Cytidine) (URIK12), EC 2.7.1.48
   Cytidine + dATP => CMP + dADP + H+  (cytosol)
   Genes: SP195_RS08685
   MetaNetX MNXR59265

12. cytidine kinase (dGTP:Cytidine) (URIK13), EC 2.7.1.48
   Cytidine + dGTP => CMP + dGDP + H+  (cytosol)
   Genes: SP195_RS08685
   MetaNetX MNXR73843

13. cytidine kinase (dTTP:Cytidine) (URIK14), EC 2.7.1.48
   Cytidine + dTTP => CMP + dTDP + H+  (cytosol)
   Genes: SP195_RS08685
   MetaNetX MNXR73844

14. uridine kinase (GTP:Uridine) (URIK2), EC 2.7.1.48
   GTP + Uridine => GDP + H+ + UMP  (cytosol)
   Genes: SP195_RS08685
   KEGG R00968; MetaNetX MNXR105163

15. uridine kinase (ITP:Uridine) (URIK3), EC 2.7.1.48
   ITP(3-) + Uridine => H+ + IDP(3-) + UMP  (cytosol)
   Genes: SP195_RS08685
   KEGG R00970; MetaNetX MNXR105164

16. uridine kinase (UTP:Uridine) (URIK4), EC 2.7.1.48
   Uridine + UTP => H+ + UDP + UMP  (cytosol)
   Genes: SP195_RS08685
   MetaNetX MNXR73712

17. uridine kinase (dCTP:Uridine) (URIK5), EC 2.7.1.48
   dCTP + Uridine => dCDP + H+ + UMP  (cytosol)
   Genes: SP195_RS08685
   MetaNetX MNXR73895

18. uridine kinase (dUTP:Uridine) (URIK6), EC 2.7.1.48
   dUTP + Uridine => dUDP + H+ + UMP  (cytosol)
   Genes: SP195_RS08685
   MetaNetX MNXR73896

19. uridine kinase (dATP:Uridine) (URIK7), EC 2.7.1.48
   dATP + Uridine => dADP + H+ + UMP  (cytosol)
   Genes: SP195_RS08685
   MetaNetX MNXR59266

20. uridine kinase (dGTP:Uridine) (URIK8), EC 2.7.1.48
   dGTP + Uridine => dGDP + H+ + UMP  (cytosol)
   Genes: SP195_RS08685
   MetaNetX MNXR73814

21. uridine kinase (dTTP:Uridine) (URIK9), EC 2.7.1.48
   dTTP + Uridine => dTDP + H+ + UMP  (cytosol)
   Genes: SP195_RS08685
   MetaNetX MNXR73845

22. yUMP synthetase (YUMPS), EC 4.2.1.70
   alpha-D-Ribose 5-phosphate + uracil <=> H2O + Pseudouridine 5-phosphate  (cytosol)
   Genes: (SP195_RS08695 and SP195_RS07205) or ((SP195_RS05800 or SP195_RS11780) and unknown gene and SP195_RS14175 and unknown genes and SP195_RS12300)
   MetaNetX MNXR70083

Genes: 453363.4.1053_5.peg, 453363.4.1051_1.peg, 453363.4.1052_4.peg, 453363.4.126_19.peg, 453363.4.386_9.peg, 453363.4.949_6.peg, 453363.4.321_14.peg, 453363.4.322_13.peg, SP195_RS08685, SP195_RS08695, SP195_RS07205, SP195_RS05800, SP195_RS11780, SP195_RS14175, SP195_RS12300